Pathway: Biosynthesis of secondary metabolites - Profundibacter amoris (part 2 of 2)
KEGG pathway pamo01110
Organism: Profundibacter amoris (Prokaryotes > Bacteria > Alphaproteobacteria > Profundibacter)
Genes are placed on KEGG's reference pathway by orthology. The organism may not use every step.
Only part of this genome's gene assignments is listed here.

## Further reactions
  Indoleglycerol phosphate <=> Indole. Indoleglycerol phosphate <=> Indole + D-Glyceraldehyde 3-phosphate (R02340, EC 4.2.1.20). Catalysed by tryptophan synthase alpha chain: BAR1_03615; tryptophan synthase beta chain: trpB; tryptophan synthase beta chain: trpB.
  L-Methionine <=> S-Adenosyl-L-methionine. Orthophosphate + Diphosphate + S-Adenosyl-L-methionine <=> ATP + L-Methionine + H2O (R00177, EC 2.5.1.6). Catalysed by S-adenosylmethionine synthetase: BAR1_03340.
  L-Tryptophan <=> Tryptamine. L-Tryptophan <=> Tryptamine + CO2 (R00685, EC 4.1.1.105, 4.1.1.28). Catalysed by aromatic-L-amino-acid/L-tryptophan decarboxylase: BAR1_07255.
  L-Arogenate <=> L-Tyrosine. L-Arogenate + NAD+ <=> L-Tyrosine + CO2 + NADH + H+ (R00732, EC 1.3.1.43). Catalysed by cyclohexadieny/prephenate dehydrogenase: BAR1_13355.
  L-Arogenate <=> L-Phenylalanine. L-Arogenate <=> L-Phenylalanine + H2O + CO2 (R00691, EC 4.2.1.51, 4.2.1.91). Catalysed by cyclohexadienyl dehydratase: BAR1_14610; prephenate dehydratase: BAR1_14190.
  L-Glutamate + L-Cysteine => gamma-L-Glutamyl-L-cysteine. ATP + L-Glutamate + L-Cysteine <=> ADP + Orthophosphate + gamma-L-Glutamyl-L-cysteine (R00894, EC 6.3.2.2). Catalysed by glutamate---cysteine ligase: BAR1_15305.
  trans,trans-Farnesyl diphosphate <=> di-trans,poly-cis-Undecaprenyl diphosphate. trans,trans-Farnesyl diphosphate + 8 Isopentenyl diphosphate <=> di-trans,poly-cis-Undecaprenyl diphosphate + 8 Diphosphate (R06447, EC 2.5.1.31). Catalysed by undecaprenyl diphosphate synthase: uppS (BAR1_08825).
  trans,trans-Farnesyl diphosphate <=> all-trans-Octaprenyl diphosphate. trans,trans-Farnesyl diphosphate + 5 Isopentenyl diphosphate <=> all-trans-Octaprenyl diphosphate + 5 Diphosphate (R09248, EC 2.5.1.90). Catalysed by octaprenyl-diphosphate synthase: BAR1_01955.
  Acyl-carrier protein + Malonyl-CoA <=> Malonyl-[acyl-carrier protein]. Malonyl-CoA + Acyl-carrier protein <=> CoA + Malonyl-[acyl-carrier protein] (R01626, EC 2.3.1.39). Catalysed by [acyl-carrier-protein] S-malonyltransferase: fabD (BAR1_06330), BAR1_08935.
  Acetyl-CoA <=> Malonyl-CoA. ATP + Acetyl-CoA + HCO3- <=> ADP + Orthophosphate + Malonyl-CoA (R00742, EC 6.4.1.2). Catalysed by acetyl-CoA carboxylase, biotin carboxylase subunit: accC (BAR1_04230); acetyl-CoA carboxylase carboxyl transferase subunit alpha: BAR1_02095; acetyl-CoA carboxylase carboxyl transferase subunit beta: BAR1_16650; acetyl-CoA carboxylase biotin carboxyl carrier protein: accB (BAR1_04235).
  Acetaldehyde <=> Acetate. Acetaldehyde + NAD+ + H2O <=> Acetate + NADH + H+ (R00710, EC 1.2.1.3). Catalysed by aldehyde dehydrogenase (NAD+): BAR1_06920, BAR1_14620, BAR1_14655, BAR1_15880.
  Acetate <=> Acetyl-CoA. ATP + Acetate + CoA <=> AMP + Diphosphate + Acetyl-CoA (R00235, EC 6.2.1.1). Catalysed by acetyl-CoA synthetase: acs (BAR1_04300), BAR1_04510, BAR1_05735.
  Malonyl-CoA <=> Dodecanoyl-[acyl-carrier protein]. Malonyl-CoA + Acetyl-CoA <=> Dodecanoyl-[acyl-carrier protein] (R11671). Catalysed by 3-oxoacyl-[acyl-carrier protein] reductase: fabG (BAR1_06335); enoyl-[acyl-carrier protein] reductase I: BAR1_03280, fabI (BAR1_09835); [acyl-carrier-protein] S-malonyltransferase: fabD, BAR1_08935.
  L-Aspartate <=> Oxaloacetate. L-Aspartate + 2-Oxoglutarate <=> Oxaloacetate + L-Glutamate (R00355, EC 2.6.1.1). Catalysed by aspartate aminotransferase: BAR1_11825; aspartate aminotransferase: BAR1_00970.
  Oxaloacetate <=> Phosphoenolpyruvate. ATP + Oxaloacetate <=> ADP + Phosphoenolpyruvate + CO2 (R00341, EC 4.1.1.49). Catalysed by phosphoenolpyruvate carboxykinase (ATP): BAR1_16235.
  Pyruvate <=> Phosphoenolpyruvate. ATP + Pyruvate + H2O <=> AMP + Phosphoenolpyruvate + Orthophosphate (R00199, EC 2.7.9.2). Catalysed by pyruvate, water dikinase: BAR1_08475.
  Pyruvate <=> Phosphoenolpyruvate. ATP + Pyruvate <=> ADP + Phosphoenolpyruvate (R00200, EC 2.7.1.40). Catalysed by pyruvate kinase: pyk (BAR1_02150).
  Pyruvate <=> Acetyl-CoA. Pyruvate + CoA + NAD+ <=> Acetyl-CoA + CO2 + NADH + H+ (R00209, EC 1.2.1.104). Catalysed by pyruvate dehydrogenase E1 component subunit alpha: pdhA (BAR1_06415); pyruvate dehydrogenase E1 component subunit beta: BAR1_06410; pyruvate dehydrogenase E1 component: BAR1_14895; dihydrolipoyl dehydrogenase: lpdA; pyruvate dehydrogenase E2 component (dihydrolipoyllysine-residue acetyltransferase): BAR1_04500, BAR1_06405.
  3,4-Dihydroxy-L-phenylalanine <=> Dopamine. 3,4-Dihydroxy-L-phenylalanine <=> Dopamine + CO2 (R02080, EC 4.1.1.28). Catalysed by aromatic-L-amino-acid/L-tryptophan decarboxylase: BAR1_07255.
  L-Tyrosine <=> 3-(4-Hydroxyphenyl)pyruvate. L-Tyrosine + 2-Oxoglutarate <=> 3-(4-Hydroxyphenyl)pyruvate + L-Glutamate (R00734, EC 2.6.1.1). Catalysed by aspartate aminotransferase: BAR1_11825; aspartate aminotransferase: BAR1_00970.
  L-Tyrosine <=> Tyramine. L-Tyrosine <=> Tyramine + CO2 (R00736, EC 4.1.1.28). Catalysed by aromatic-L-amino-acid/L-tryptophan decarboxylase: BAR1_07255.
  Dimethylallyl diphosphate <=> tRNA containing 6-isopentenyladenosine. Dimethylallyl diphosphate + tRNA adenine <=> Diphosphate + tRNA containing 6-isopentenyladenosine (R01122, EC 2.5.1.75). Catalysed by tRNA dimethylallyltransferase: miaA (BAR1_08840).
  Dimethylallyl diphosphate <=> 1-Hydroxy-2-methyl-2-butenyl 4-diphosphate. Dimethylallyl diphosphate + 2 Oxidized ferredoxin + H2O <=> 1-Hydroxy-2-methyl-2-butenyl 4-diphosphate + 2 Reduced ferredoxin + 2 H+ (R08210, EC 1.17.7.4). Catalysed by 4-hydroxy-3-methylbut-2-en-1-yl diphosphate reductase: BAR1_16330.
  Phenazine-1-carboxylate <=> 1-Hydroxyphenazine. Phenazine-1-carboxylate + NADH + Oxygen + H+ <=> 1-Hydroxyphenazine + NAD+ + CO2 + H2O (R11578, EC 1.14.13.218). Catalysed by 5-methylphenazine-1-carboxylate 1-monooxygenase: BAR1_08670.
  2-Oxoglutarate <=> Succinyl-CoA. 2-Oxoglutarate + CoA + NAD+ <=> Succinyl-CoA + CO2 + NADH + H+ (R08549, EC 1.2.1.105). Catalysed by 2-oxoglutarate dehydrogenase E1 component: BAR1_14440; dihydrolipoyl dehydrogenase: lpdA; 2-oxoglutarate dehydrogenase E2 component (dihydrolipoamide succinyltransferase): BAR1_14445.
  L-Glutamate <=> 2-Oxoglutarate. 2 L-Glutamate + NADP+ <=> L-Glutamine + 2-Oxoglutarate + NADPH + H+ (R00114, EC 1.4.1.13). Catalysed by glutamate synthase (NADPH) large chain: BAR1_01905; glutamate synthase (NADPH) small chain: BAR1_01890, BAR1_11895.
  L-Glutamate <=> L-Glutamyl 5-phosphate. ATP + L-Glutamate <=> ADP + L-Glutamyl 5-phosphate (R00239, EC 2.7.2.11). Catalysed by glutamate 5-kinase: BAR1_07790.
  L-Glutamate <=> N-Acetyl-L-glutamate. Acetyl-CoA + L-Glutamate <=> CoA + N-Acetyl-L-glutamate (R00259, EC 2.3.1.1). Catalysed by glutamate N-acetyltransferase / amino-acid N-acetyltransferase: argJ (BAR1_17110).
  N-Acetyl-L-glutamate <=> N-Acetyl-L-glutamate 5-phosphate. ATP + N-Acetyl-L-glutamate <=> ADP + N-Acetyl-L-glutamate 5-phosphate (R02649, EC 2.7.2.8). Catalysed by acetylglutamate kinase: argB (BAR1_00810).
  Uroporphyrinogen I <=> Coproporphyrinogen I. Uroporphyrinogen I <=> Coproporphyrinogen I + 4 CO2 (R04972, EC 4.1.1.37). Catalysed by uroporphyrinogen decarboxylase: BAR1_14030.
  Coproporphyrinogen III <=> Coproporphyrin III. Coproporphyrinogen III + 3 Oxygen <=> Coproporphyrin III + 3 Hydrogen peroxide (R04178, EC 1.3.3.15). Catalysed by protoporphyrinogen/coproporphyrinogen III oxidase: hemG.
  Heme O <=> Heme A. Heme O + H2O + 2 Acceptor <=> Heme A + 2 Reduced acceptor (R07412, EC 1.17.99.9). Catalysed by heme a synthase: BAR1_08390.
  3-Phospho-D-glycerate <=> 3-Phospho-D-glyceroyl phosphate. ATP + 3-Phospho-D-glycerate <=> ADP + 3-Phospho-D-glyceroyl phosphate (R01512, EC 2.7.2.3). Catalysed by phosphoglycerate kinase: BAR1_04145, BAR1_06430.
  3-Phospho-D-glycerate <=> 3-Phosphonooxypyruvate. 3-Phospho-D-glycerate + NAD+ <=> 3-Phosphonooxypyruvate + NADH + H+ (R01513, EC 1.1.1.95). Catalysed by D-3-phosphoglycerate dehydrogenase / 2-oxoglutarate reductase: BAR1_00160.
  L-Serine <=> Pyruvate. L-Serine <=> Pyruvate + Ammonia (R00220, EC 4.3.1.17, 4.3.1.19). Catalysed by L-serine dehydratase: BAR1_03890; threonine dehydratase: BAR1_17275.
  L-Serine <=> O-Phospho-L-serine. O-Phospho-L-serine + H2O <=> L-Serine + Orthophosphate (R00582, EC 3.1.3.3). Catalysed by phosphoserine phosphatase: serB (BAR1_00170).
  O-Phospho-L-serine <=> 3-Phosphonooxypyruvate. O-Phospho-L-serine + 2-Oxoglutarate <=> 3-Phosphonooxypyruvate + L-Glutamate (R04173, EC 2.6.1.52). Catalysed by phosphoserine aminotransferase: BAR1_00165.
  L-Cystathionine <=> L-Homocysteine. L-Cystathionine + H2O <=> L-Homocysteine + Ammonia + Pyruvate (R01286, EC 4.4.1.13). Catalysed by cysteine-S-conjugate beta-lyase: BAR1_12915, BAR1_16365.
  L-Homocysteine <=> L-Methionine. 5-Methyltetrahydrofolate + L-Homocysteine <=> Tetrahydrofolate + L-Methionine (R00946, EC 2.1.1.13). Catalysed by 5-methyltetrahydrofolate--homocysteine methyltransferase: bmt (BAR1_06675), BAR1_07470.
  2-(2'-Methylthio)ethylmalic acid <=> 3-(2'-Methylthio)ethylmalic acid (R08620, EC 4.2.1.170). Catalysed by 3-isopropylmalate/(R)-2-methylmalate dehydratase large subunit: leuC.
  2-Oxo-5-methylthiopentanoic acid <=> Homomethionine. 2-Oxo-5-methylthiopentanoic acid + L-Amino acid <=> Homomethionine + 2-Oxo acid (R08622, EC 2.6.1.-). Catalysed by branched-chain amino acid aminotransferase: BAR1_00460, BAR1_02915, BAR1_17295.
  D-Glycerate <=> 2-Phospho-D-glycerate. D-Glycerate + ATP <=> 2-Phospho-D-glycerate + ADP (R08572, EC 2.7.1.165). Catalysed by glycerate 2-kinase: BAR1_05765.
  2-Phospho-D-glycerate <=> Phosphoenolpyruvate. 2-Phospho-D-glycerate <=> Phosphoenolpyruvate + H2O (R00658, EC 4.2.1.11). Catalysed by enolase 1/2/3: BAR1_06480.
  2-Phospho-D-glycerate <=> 3-Phospho-D-glycerate (R01518, EC 5.4.2.12). Catalysed by 2,3-bisphosphoglycerate-independent phosphoglycerate mutase: BAR1_00285.
  Ammonia <=> L-Glutamine. L-Glutamine + H2O <=> L-Glutamate + Ammonia (R00256, EC 3.5.1.2, 6.3.5.5). Catalysed by carbamoyl-phosphate synthase large subunit: BAR1_02770; carbamoyl-phosphate synthase small subunit: BAR1_13610; phosphoribosylformylglycinamidine synthase subunit PurQ / glutaminase: purQ (BAR1_06700).
  L-Proline <=> (S)-1-Pyrroline-5-carboxylate. L-Proline + NAD+ <=> (S)-1-Pyrroline-5-carboxylate + NADH + H+ (R01248, EC 1.5.1.2). Catalysed by pyrroline-5-carboxylate reductase: BAR1_13425.
  L-Proline <=> (S)-1-Pyrroline-5-carboxylate. L-Proline + NADP+ <=> (S)-1-Pyrroline-5-carboxylate + NADPH + H+ (R01251, EC 1.5.1.2). Catalysed by pyrroline-5-carboxylate reductase: BAR1_13425.
  L-Proline <=> (S)-1-Pyrroline-5-carboxylate. L-Proline + Quinone <=> (S)-1-Pyrroline-5-carboxylate + Hydroquinone (R01253, EC 1.5.5.2). Catalysed by proline dehydrogenase: BAR1_11575; RHH-type transcriptional regulator, proline utilization regulon repressor / proline dehydrogenase / delta 1-pyrroline-5-carboxylate dehydrogenase: putA (BAR1_04040).
  ATP + Glycerol <=> ADP + sn-Glycerol 3-phosphate (R00847, EC 2.7.1.30). Catalysed by glycerol kinase: BAR1_07035, glpK (BAR1_15370).
  ATP + Glycerone <=> ADP + Glycerone phosphate (R01011, EC 2.7.1.29). Catalysed by glycerone kinase: BAR1_08435.
  Links D-Glyceraldehyde and D-Glycerate. D-Glyceraldehyde + NAD+ + H2O <=> D-Glycerate + NADH + H+ (R01752, EC 1.2.1.3). Catalysed by aldehyde dehydrogenase (NAD+): BAR1_06920, BAR1_14620, BAR1_14655, BAR1_15880.
  CDP-diacylglycerol <=> Phosphatidylserine. CDP-diacylglycerol + L-Serine <=> CMP + Phosphatidylserine (R01800, EC 2.7.8.8). Catalysed by CDP-diacylglycerol---serine O-phosphatidyltransferase: BAR1_07285.
  Phosphatidylserine <=> Phosphatidylethanolamine. Phosphatidylserine <=> Phosphatidylethanolamine + CO2 (R02055, EC 4.1.1.65). Catalysed by phosphatidylserine decarboxylase: BAR1_07290.
  CDP-diacylglycerol <=> Phosphatidylcholine. CDP-diacylglycerol + Choline <=> CMP + Phosphatidylcholine (R05794, EC 2.7.8.24). Catalysed by phosphatidylcholine synthase: BAR1_11610.
  Phosphatidate <=> 1-Acyl-sn-glycerol 3-phosphate. Phosphatidate + CoA <=> 1-Acyl-sn-glycerol 3-phosphate + Acyl-CoA (R02241, EC 2.3.1.51). Catalysed by 1-acyl-sn-glycerol-3-phosphate acyltransferase: BAR1_02065.
  1,2-Diacyl-sn-glycerol <=> Phosphatidate. ATP + 1,2-Diacyl-sn-glycerol <=> ADP + Phosphatidate (R02240, EC 2.7.1.107). Catalysed by diacylglycerol kinase (ATP): BAR1_07295.
  Phosphatidylethanolamine <=> Phosphatidyl-N-methylethanolamine. S-Adenosyl-L-methionine + Phosphatidylethanolamine <=> S-Adenosyl-L-homocysteine + Phosphatidyl-N-methylethanolamine (R02056, EC 2.1.1.17). Catalysed by phosphatidylethanolamine/phosphatidyl-N-methylethanolamine N-methyltransferase: BAR1_07265.
  Phosphatidyl-N-methylethanolamine <=> Phosphatidyl-N-dimethylethanolamine. S-Adenosyl-L-methionine + Phosphatidyl-N-methylethanolamine <=> S-Adenosyl-L-homocysteine + Phosphatidyl-N-dimethylethanolamine (R03424, EC 2.1.1.71). Catalysed by phosphatidylethanolamine/phosphatidyl-N-methylethanolamine N-methyltransferase: BAR1_07265.
  Phosphatidyl-N-dimethylethanolamine <=> Phosphatidylcholine. S-Adenosyl-L-methionine + Phosphatidyl-N-dimethylethanolamine <=> S-Adenosyl-L-homocysteine + Phosphatidylcholine (R01320, EC 2.1.1.71). Catalysed by phosphatidylethanolamine/phosphatidyl-N-methylethanolamine N-methyltransferase: BAR1_07265.
  ADP <=> ATP. ATP + NDP <=> ADP + Nucleoside triphosphate (R00331, EC 2.7.4.6). Catalysed by nucleoside-diphosphate kinase: BAR1_09345.
  L-Glutamate 5-semialdehyde <=> L-Glutamyl 5-phosphate. L-Glutamate 5-semialdehyde + Orthophosphate + NADP+ <=> L-Glutamyl 5-phosphate + NADPH + H+ (R03313, EC 1.2.1.41). Catalysed by glutamate-5-semialdehyde dehydrogenase: BAR1_07795.
  N-Acetyl-L-glutamate 5-semialdehyde <=> N-Acetyl-L-glutamate 5-phosphate. N-Acetyl-L-glutamate 5-semialdehyde + Orthophosphate + NADP+ <=> N-Acetyl-L-glutamate 5-phosphate + NADPH + H+ (R03443, EC 1.2.1.38). Catalysed by N-acetyl-gamma-glutamyl-phosphate reductase: BAR1_09980.
  L-Ornithine <=> L-Proline. L-Ornithine <=> L-Proline + Ammonia (R00671, EC 4.3.1.12). Catalysed by ornithine cyclodeaminase: BAR1_08715.
  sn-Glycerol 3-phosphate <=> Glycerone phosphate. sn-Glycerol 3-phosphate + NAD+ <=> Glycerone phosphate + NADH + H+ (R00842, EC 1.1.1.94). Catalysed by glycerol-3-phosphate dehydrogenase (NAD(P)+): BAR1_17555.
  sn-Glycerol 3-phosphate <=> Glycerone phosphate. sn-Glycerol 3-phosphate + NADP+ <=> Glycerone phosphate + NADPH + H+ (R00844, EC 1.1.1.94). Catalysed by glycerol-3-phosphate dehydrogenase (NAD(P)+): BAR1_17555.
  sn-Glycerol 3-phosphate <=> 1-Acyl-sn-glycerol 3-phosphate. sn-Glycerol 3-phosphate + Acyl-CoA <=> 1-Acyl-sn-glycerol 3-phosphate + CoA (R00851, EC 2.3.1.15). Catalysed by glycerol-3-phosphate O-acyltransferase: BAR1_15090.
  sn-Glycerol 3-phosphate <=> 1-Acyl-sn-glycerol 3-phosphate. Acyl phosphate + sn-Glycerol 3-phosphate <=> 1-Acyl-sn-glycerol 3-phosphate + Orthophosphate (R12241, EC 2.3.1.275). Catalysed by acyl phosphate:glycerol-3-phosphate acyltransferase: plsY (BAR1_15285).
  2-Polyprenyl-6-methoxyphenol <=> 2-Polyprenyl-6-methoxy-1,4-benzoquinone. 2-Polyprenyl-6-methoxyphenol + Oxygen <=> 2-Polyprenyl-6-methoxy-1,4-benzoquinone + H2O (R08773, EC 1.14.13.-). Catalysed by 2-octaprenyl-6-methoxyphenol hydroxylase: BAR1_14745.
  2-Polyprenyl-6-methoxy-1,4-benzoquinone <=> 2-Polyprenyl-3-methyl-6-methoxy-1,4-benzoquinone. 2-Polyprenyl-6-methoxy-1,4-benzoquinone + S-Adenosyl-L-methionine <=> 2-Polyprenyl-3-methyl-6-methoxy-1,4-benzoquinone + S-Adenosyl-L-homocysteine (R08774). Catalysed by demethylmenaquinone methyltransferase / 2-methoxy-6-polyprenyl-1,4-benzoquinol methylase: BAR1_08550, ubiE.
  D-Fructose 6-phosphate <=> D-Fructose 1,6-bisphosphate. ATP + D-Fructose 6-phosphate <=> ADP + D-Fructose 1,6-bisphosphate (R00756, EC 2.7.1.11). Catalysed by 6-phosphofructokinase 2: BAR1_13995.
  D-Fructose 1,6-bisphosphate <=> Glycerone phosphate + D-Glyceraldehyde 3-phosphate (R01068, EC 4.1.2.13). Catalysed by fructose-bisphosphate aldolase, class II: BAR1_04140; fructose-bisphosphate aldolase, class I: BAR1_06425.
  D-Glyceraldehyde 3-phosphate <=> Glycerone phosphate (R01015, EC 5.3.1.1). Catalysed by triosephosphate isomerase (TIM): BAR1_05390.
  D-Glyceraldehyde 3-phosphate <=> 3-Phospho-D-glyceroyl phosphate. D-Glyceraldehyde 3-phosphate + Orthophosphate + NAD+ <=> 3-Phospho-D-glyceroyl phosphate + NADH + H+ (R01061, EC 1.2.1.12). Catalysed by glyceraldehyde 3-phosphate dehydrogenase (phosphorylating): gap (BAR1_04150), gap (BAR1_10065), gap (BAR1_10070).
  D-Glyceraldehyde 3-phosphate + D-Fructose 6-phosphate <=> D-Erythrose 4-phosphate + D-Xylulose 5-phosphate. D-Fructose 6-phosphate + D-Glyceraldehyde 3-phosphate <=> D-Erythrose 4-phosphate + D-Xylulose 5-phosphate (R01067, EC 2.2.1.1). Catalysed by transketolase: tkt (BAR1_04155), tkt (BAR1_10060).
  D-Glyceraldehyde 3-phosphate + Sedoheptulose 7-phosphate <=> D-Xylulose 5-phosphate + D-Ribose 5-phosphate. Sedoheptulose 7-phosphate + D-Glyceraldehyde 3-phosphate <=> D-Ribose 5-phosphate + D-Xylulose 5-phosphate (R01641, EC 2.2.1.1). Catalysed by transketolase: tkt.
  D-Ribose 5-phosphate <=> 5-Phospho-alpha-D-ribose 1-diphosphate. ATP + D-Ribose 5-phosphate <=> AMP + 5-Phospho-alpha-D-ribose 1-diphosphate (R01049, EC 2.7.6.1). Catalysed by ribose-phosphate pyrophosphokinase: BAR1_13240.
  D-Ribose 5-phosphate <=> D-Ribulose 5-phosphate (R01056, EC 5.3.1.6). Catalysed by ribose 5-phosphate isomerase A: rpiA (BAR1_03905).
  D-Glyceraldehyde 3-phosphate + Sedoheptulose 7-phosphate <=> D-Erythrose 4-phosphate + D-Fructose 6-phosphate. Sedoheptulose 7-phosphate + D-Glyceraldehyde 3-phosphate <=> D-Erythrose 4-phosphate + D-Fructose 6-phosphate (R08575, EC 2.2.1.2). Catalysed by transaldolase: fsa (BAR1_11590).
  D-Fructose 6-phosphate <=> D-Fructose 1,6-bisphosphate. D-Fructose 1,6-bisphosphate + H2O <=> D-Fructose 6-phosphate + Orthophosphate (R00762, EC 3.1.3.11). Catalysed by fructose-1,6-bisphosphatase I: BAR1_04165; fructose-1,6-bisphosphatase II / sedoheptulose-1,7-bisphosphatase: glpX (BAR1_10675).
  2-Oxoadipate <=> Glutaryl-CoA. 2-Oxoadipate + CoA + NAD+ <=> Glutaryl-CoA + CO2 + NADH + H+ (R01933, EC 1.2.1.-). Catalysed by dihydrolipoyl dehydrogenase: lpdA; 2-oxoglutarate dehydrogenase E2 component (dihydrolipoamide succinyltransferase): BAR1_14445.
  Glutaryl-CoA <=> Crotonoyl-CoA. Glutaryl-CoA + Electron-transferring flavoprotein <=> Crotonoyl-CoA + Reduced electron-transferring flavoprotein + CO2 (R02488, EC 1.3.8.6). Catalysed by glutaryl-CoA dehydrogenase: BAR1_05925.
  N6-(L-1,3-Dicarboxypropyl)-L-lysine <=> L-Lysine. N6-(L-1,3-Dicarboxypropyl)-L-lysine + NAD+ + H2O <=> L-Lysine + 2-Oxoglutarate + NADH + H+ (R00715, EC 1.5.1.7). Catalysed by saccharopine dehydrogenase (NAD+, L-lysine forming): BAR1_02320.
  Indole <=> L-Tryptophan. L-Serine + Indole <=> L-Tryptophan + H2O (R00674, EC 4.2.1.20). Catalysed by tryptophan synthase alpha chain: BAR1_03615; tryptophan synthase beta chain: trpB; tryptophan synthase beta chain: trpB.
  L-Arginine <=> Urea + L-Ornithine. L-Arginine + H2O <=> L-Ornithine + Urea (R00551, EC 3.5.3.1). Catalysed by arginase: BAR1_06900, rocF (BAR1_08710).
  Agmatine <=> Putrescine. Agmatine + H2O <=> Putrescine + Urea (R01157, EC 3.5.3.11). Catalysed by agmatinase: speB (BAR1_09430), speB (BAR1_09455).
  Propanoyl-CoA <=> (S)-Methylmalonyl-CoA. ATP + Propanoyl-CoA + HCO3- <=> ADP + Orthophosphate + (S)-Methylmalonyl-CoA (R01859, EC 6.4.1.3). Catalysed by propionyl-CoA carboxylase alpha subunit: BAR1_11085; propionyl-CoA carboxylase beta subunit: BAR1_11115.
  Prephenate <=> 3-(4-Hydroxyphenyl)pyruvate. Prephenate + NAD+ <=> 3-(4-Hydroxyphenyl)pyruvate + CO2 + NADH + H+ (R01728, EC 1.3.1.12). Catalysed by cyclohexadieny/prephenate dehydrogenase: BAR1_13355.
  Isocitrate <=> Oxalosuccinate. Isocitrate + NADP+ <=> Oxalosuccinate + NADPH + H+ (R01899, EC 1.1.1.42). Catalysed by isocitrate dehydrogenase: BAR1_09290.
  Oxalosuccinate <=> 2-Oxoglutarate. Oxalosuccinate <=> 2-Oxoglutarate + CO2 (R00268, EC 1.1.1.42). Catalysed by isocitrate dehydrogenase: BAR1_09290.
  (S)-Malate <=> Fumarate. (S)-Malate <=> Fumarate + H2O (R01082, EC 4.2.1.2). Catalysed by fumarate hydratase, class II: fumC (BAR1_06755).
  D-Glucose 1-phosphate <=> alpha-D-Glucose 6-phosphate (R00959, EC 5.4.2.2). Catalysed by phosphomannomutase / phosphoglucomutase: BAR1_02660.
  alpha-D-Glucose 6-phosphate <=> beta-D-Glucose 6-phosphate (R02739, EC 5.3.1.9). Catalysed by glucose-6-phosphate isomerase: BAR1_07410.
  beta-D-Glucose 6-phosphate <=> D-Glucono-1,5-lactone 6-phosphate. beta-D-Glucose 6-phosphate + NADP+ <=> D-Glucono-1,5-lactone 6-phosphate + NADPH + H+ (R02736, EC 1.1.1.363, 1.1.1.49). Catalysed by glucose-6-phosphate 1-dehydrogenase: zwf (BAR1_07400).
  D-Glucono-1,5-lactone 6-phosphate <=> 6-Phospho-D-gluconate. D-Glucono-1,5-lactone 6-phosphate + H2O <=> 6-Phospho-D-gluconate (R02035, EC 3.1.1.31). Catalysed by 6-phosphogluconolactonase: pgl (BAR1_07405).
  6-Phospho-D-gluconate <=> D-Ribulose 5-phosphate. 6-Phospho-D-gluconate + NADP+ <=> D-Ribulose 5-phosphate + CO2 + NADPH + H+ (R01528, EC 1.1.1.44). Catalysed by 6-phosphogluconate dehydrogenase: BAR1_03955.
  6-Phospho-D-gluconate <=> D-Ribulose 5-phosphate. 6-Phospho-D-gluconate + NAD+ <=> D-Ribulose 5-phosphate + CO2 + NADH + H+ (R10221, EC 1.1.1.343). Catalysed by 6-phosphogluconate dehydrogenase: BAR1_03955.
  beta-D-Glucose 6-phosphate <=> D-Glucono-1,5-lactone 6-phosphate. beta-D-Glucose 6-phosphate + NAD+ <=> D-Glucono-1,5-lactone 6-phosphate + NADH + H+ (R10907, EC 1.1.1.363). Catalysed by glucose-6-phosphate 1-dehydrogenase: zwf.
  alpha-D-Glucose 6-phosphate <=> beta-D-Fructose 6-phosphate (R02740, EC 5.3.1.9). Catalysed by glucose-6-phosphate isomerase: BAR1_07410.
  alpha-D-Glucose 6-phosphate <=> D-Fructose 6-phosphate (R13199, EC 5.3.1.9). Catalysed by glucose-6-phosphate isomerase: BAR1_07410.
  D-Glucose 1-phosphate <=> D-Glucose 6-phosphate (R08639, EC 5.4.2.2). Catalysed by phosphomannomutase / phosphoglucomutase: BAR1_02660.
  D-Glucose 6-phosphate <=> D-Fructose 6-phosphate (R00771, EC 5.3.1.9). Catalysed by glucose-6-phosphate isomerase: BAR1_07410.
  L-Homoserine <=> O-Succinyl-L-homoserine. Succinyl-CoA + L-Homoserine <=> CoA + O-Succinyl-L-homoserine (R01777, EC 2.3.1.46). Catalysed by homoserine O-succinyltransferase/O-acetyltransferase: BAR1_08310.
  Succinate <=> Succinyl-CoA. ATP + Succinate + CoA <=> ADP + Orthophosphate + Succinyl-CoA (R00405, EC 6.2.1.5). Catalysed by succinyl-CoA synthetase alpha subunit: BAR1_14430; succinyl-CoA synthetase beta subunit: BAR1_14415.
  Succinate <=> Fumarate. Quinone + Succinate <=> Hydroquinone + Fumarate (R02164, EC 1.3.5.1). Catalysed by succinate dehydrogenase flavoprotein subunit: BAR1_14360; succinate dehydrogenase iron-sulfur subunit: BAR1_14345; succinate dehydrogenase cytochrome b subunit: sdhC (BAR1_14370); succinate dehydrogenase membrane anchor subunit: sdhD (BAR1_14365).
  L-Threonine <=> Glycine. L-Threonine <=> Glycine + Acetaldehyde (R00751, EC 4.1.2.48). Catalysed by threonine aldolase: BAR1_13230.
  L-Threonine <=> 2-Oxobutanoate. L-Threonine <=> 2-Oxobutanoate + Ammonia (R00996, EC 4.3.1.19). Catalysed by threonine dehydratase: BAR1_17275.
  Penicillin <=> 6-Aminopenicillanate. Penicillin + H2O <=> Carboxylate + 6-Aminopenicillanate (R02170, EC 3.5.1.11). Catalysed by penicillin G amidase: BAR1_08125.
  Aminofructose 6-phosphate <=> Iminoerythrose 4-phosphate. Aminofructose 6-phosphate + D-Ribose 5-phosphate <=> Iminoerythrose 4-phosphate + Sedoheptulose 7-phosphate (R06590, EC 2.2.1.1). Catalysed by transketolase: tkt.
  AMP <=> ADP. ATP + AMP <=> 2 ADP (R00127, EC 2.7.4.3). Catalysed by adenylate kinase: BAR1_00675.
  IMP <=> 1-(5'-Phosphoribosyl)-5-formamido-4-imidazolecarboxamide. IMP + H2O <=> 1-(5'-Phosphoribosyl)-5-formamido-4-imidazolecarboxamide (R01127, EC 3.5.4.10). Catalysed by phosphoribosylaminoimidazolecarboxamide formyltransferase / IMP cyclohydrolase: purH (BAR1_02275).
  IMP <=> Xanthosine 5'-phosphate. IMP + NAD+ + H2O <=> Xanthosine 5'-phosphate + NADH + H+ (R01130, EC 1.1.1.205). Catalysed by IMP dehydrogenase: BAR1_06580.
  Xanthosine 5'-phosphate <=> Xanthine. Xanthosine 5'-phosphate + Diphosphate <=> Xanthine + 5-Phospho-alpha-D-ribose 1-diphosphate (R02142, EC 2.4.2.22, 2.4.2.8). Catalysed by hypoxanthine phosphoribosyltransferase: hpt (BAR1_08205); xanthine phosphoribosyltransferase: BAR1_09840.
  Xanthosine 5'-phosphate <=> Xanthosine. Xanthosine 5'-phosphate + H2O <=> Xanthosine + Orthophosphate (R02719, EC 3.1.3.5). Catalysed by 5'/3'-nucleotidase: surE (BAR1_05830).
  Xanthosine <=> Xanthine. Xanthosine + Orthophosphate <=> Xanthine + alpha-D-Ribose 1-phosphate (R02297, EC 2.4.2.1). Catalysed by purine-nucleoside phosphorylase: deoD (BAR1_14325).
  Sulfate <=> Adenylyl sulfate. ATP + Sulfate <=> Diphosphate + Adenylyl sulfate (R00529, EC 2.7.7.4). Catalysed by sulfate adenylyltransferase: BAR1_13470.
  N-Acetylornithine <=> L-Ornithine. N-Acetylornithine + H2O <=> Acetate + L-Ornithine (R00669, EC 3.5.1.16). Catalysed by acetylornithine deacetylase: argE (BAR1_05710).
  Ethanol <=> Acetaldehyde. Ethanol + NAD+ <=> Acetaldehyde + NADH + H+ (R00754, EC 1.1.1.1). Catalysed by S-(hydroxymethyl)glutathione dehydrogenase / alcohol dehydrogenase: BAR1_01240.
  5-Phosphoribosylamine <=> 5-Phospho-alpha-D-ribose 1-diphosphate. 5-Phosphoribosylamine + Diphosphate + L-Glutamate <=> L-Glutamine + 5-Phospho-alpha-D-ribose 1-diphosphate + H2O (R01072, EC 2.4.2.14). Catalysed by amidophosphoribosyltransferase: BAR1_05845.
  L-Leucine <=> 4-Methyl-2-oxopentanoate. L-Leucine + 2-Oxoglutarate <=> 4-Methyl-2-oxopentanoate + L-Glutamate (R01090, EC 2.6.1.42). Catalysed by branched-chain amino acid aminotransferase: BAR1_00460, BAR1_02915, BAR1_17295.
  Butanoyl-CoA <=> Crotonoyl-CoA. Butanoyl-CoA + FAD <=> FADH2 + Crotonoyl-CoA (R01175, EC 1.3.8.7). Catalysed by acyl-CoA dehydrogenase: BAR1_01815.
  Apo-[acyl-carrier protein] <=> Acyl-carrier protein. CoA + Apo-[acyl-carrier protein] <=> Adenosine 3',5'-bisphosphate + Acyl-carrier protein (R01625, EC 2.7.8.7). Catalysed by holo-[acyl-carrier protein] synthase: BAR1_16290.
  (S)-3-Hydroxybutanoyl-CoA <=> Acetoacetyl-CoA. (S)-3-Hydroxybutanoyl-CoA + NAD+ <=> Acetoacetyl-CoA + NADH + H+ (R01975, EC 1.1.1.35). Catalysed by 3-hydroxyacyl-CoA dehydrogenase / enoyl-CoA hydratase / 3-hydroxybutyryl-CoA epimerase: BAR1_12730.
  N-Acetylornithine <=> N-Acetyl-L-glutamate 5-semialdehyde. N-Acetylornithine + 2-Oxoglutarate <=> N-Acetyl-L-glutamate 5-semialdehyde + L-Glutamate (R02283, EC 2.6.1.11). Catalysed by acetylornithine/N-succinyldiaminopimelate aminotransferase: BAR1_03010.
  (S)-3-Hydroxybutanoyl-CoA <=> Crotonoyl-CoA. (S)-3-Hydroxybutanoyl-CoA <=> Crotonoyl-CoA + H2O (R03026, EC 4.2.1.150, 4.2.1.17). Catalysed by short-chain-enoyl-CoA hydratase: BAR1_17820; 3-hydroxyacyl-CoA dehydrogenase / enoyl-CoA hydratase / 3-hydroxybutyryl-CoA epimerase: BAR1_12730.
  (S)-2-Methylbutanoyl-CoA <=> 2-Methylbut-2-enoyl-CoA. (S)-2-Methylbutanoyl-CoA + Acceptor <=> 2-Methylbut-2-enoyl-CoA + Reduced acceptor (R03172, EC 1.3.8.7). Catalysed by acyl-CoA dehydrogenase: BAR1_01815.
  5-Phosphoribosylamine <=> 5'-Phosphoribosylglycinamide. ATP + 5-Phosphoribosylamine + Glycine <=> ADP + Orthophosphate + 5'-Phosphoribosylglycinamide (R04144, EC 6.3.4.13). Catalysed by phosphoribosylamine---glycine ligase: BAR1_13715.
  5'-Phosphoribosylglycinamide <=> 5'-Phosphoribosyl-N-formylglycinamide. 10-Formyltetrahydrofolate + 5'-Phosphoribosylglycinamide <=> Tetrahydrofolate + 5'-Phosphoribosyl-N-formylglycinamide (R04325, EC 2.1.2.2). Catalysed by phosphoribosylglycinamide formyltransferase 1: BAR1_06645.
  5'-Phosphoribosyl-N-formylglycinamide <=> 2-(Formamido)-N1-(5'-phosphoribosyl)acetamidine. ATP + 5'-Phosphoribosyl-N-formylglycinamide + L-Glutamine + H2O <=> ADP + Orthophosphate + 2-(Formamido)-N1-(5'-phosphoribosyl)acetamidine + L-Glutamate (R04463, EC 6.3.5.3). Catalysed by phosphoribosylformylglycinamidine synthase subunit PurS: purS (BAR1_06695); phosphoribosylformylglycinamidine synthase subunit PurQ / glutaminase: purQ; phosphoribosylformylglycinamidine synthase subunit PurL: purL (BAR1_10025).
  2-(Formamido)-N1-(5'-phosphoribosyl)acetamidine <=> Aminoimidazole ribotide. ATP + 2-(Formamido)-N1-(5'-phosphoribosyl)acetamidine <=> ADP + Orthophosphate + Aminoimidazole ribotide (R04208, EC 6.3.3.1). Catalysed by phosphoribosylformylglycinamidine cyclo-ligase: BAR1_06640.
  Aminoimidazole ribotide <=> 5-Carboxyamino-1-(5-phospho-D-ribosyl)imidazole. ATP + Aminoimidazole ribotide + HCO3- <=> ADP + Orthophosphate + 5-Carboxyamino-1-(5-phospho-D-ribosyl)imidazole (R07404, EC 6.3.4.18). Catalysed by 5-(carboxyamino)imidazole ribonucleotide synthase: BAR1_13165.
  5-Carboxyamino-1-(5-phospho-D-ribosyl)imidazole <=> 1-(5-Phospho-D-ribosyl)-5-amino-4-imidazolecarboxylate (R07405, EC 5.4.99.18). Catalysed by 5-(carboxyamino)imidazole ribonucleotide mutase: purE (BAR1_13160).
  1-(5-Phospho-D-ribosyl)-5-amino-4-imidazolecarboxylate <=> 1-(5'-Phosphoribosyl)-5-amino-4-(N-succinocarboxamide)-imidazole. ATP + 1-(5-Phospho-D-ribosyl)-5-amino-4-imidazolecarboxylate + L-Aspartate <=> ADP + Orthophosphate + 1-(5'-Phosphoribosyl)-5-amino-4-(N-succinocarboxamide)-imidazole (R04591, EC 6.3.2.6). Catalysed by phosphoribosylaminoimidazole-succinocarboxamide synthase: BAR1_06690.
  1-(5'-Phosphoribosyl)-5-amino-4-(N-succinocarboxamide)-imidazole <=> 1-(5'-Phosphoribosyl)-5-amino-4-imidazolecarboxamide. 1-(5'-Phosphoribosyl)-5-amino-4-(N-succinocarboxamide)-imidazole <=> Fumarate + 1-(5'-Phosphoribosyl)-5-amino-4-imidazolecarboxamide (R04559, EC 4.3.2.2). Catalysed by adenylosuccinate lyase: BAR1_06190.
  1-(5'-Phosphoribosyl)-5-amino-4-imidazolecarboxamide <=> 1-(5'-Phosphoribosyl)-5-formamido-4-imidazolecarboxamide. 10-Formyltetrahydrofolate + 1-(5'-Phosphoribosyl)-5-amino-4-imidazolecarboxamide <=> Tetrahydrofolate + 1-(5'-Phosphoribosyl)-5-formamido-4-imidazolecarboxamide (R04560, EC 2.1.2.3). Catalysed by phosphoribosylaminoimidazolecarboxamide formyltransferase / IMP cyclohydrolase: purH.
  (2S,3S)-3-Hydroxy-2-methylbutanoyl-CoA <=> 2-Methylacetoacetyl-CoA. (2S,3S)-3-Hydroxy-2-methylbutanoyl-CoA + NAD+ <=> 2-Methylacetoacetyl-CoA + NADH + H+ (R04203, EC 1.1.1.35). Catalysed by 3-hydroxyacyl-CoA dehydrogenase / enoyl-CoA hydratase / 3-hydroxybutyryl-CoA epimerase: BAR1_12730.
  (2S,3S)-3-Hydroxy-2-methylbutanoyl-CoA <=> 2-Methylbut-2-enoyl-CoA. (2S,3S)-3-Hydroxy-2-methylbutanoyl-CoA <=> 2-Methylbut-2-enoyl-CoA + H2O (R04204, EC 4.2.1.17). Catalysed by 3-hydroxyacyl-CoA dehydrogenase / enoyl-CoA hydratase / 3-hydroxybutyryl-CoA epimerase: BAR1_12730.
  2-Octaprenyl-6-methoxy-1,4-benzoquinone <=> 2-Octaprenyl-3-methyl-6-methoxy-1,4-benzoquinone. 2-Octaprenyl-6-methoxy-1,4-benzoquinone + S-Adenosyl-L-methionine <=> 2-Octaprenyl-3-methyl-6-methoxy-1,4-benzoquinone + S-Adenosyl-L-homocysteine (R04990). Catalysed by demethylmenaquinone methyltransferase / 2-methoxy-6-polyprenyl-1,4-benzoquinol methylase: BAR1_08550, ubiE.
  2-Octaprenyl-3-methyl-5-hydroxy-6-methoxy-1,4-benzoquinone <=> Ubiquinone-8. 2-Octaprenyl-3-methyl-5-hydroxy-6-methoxy-1,4-benzoquinone + S-Adenosyl-L-methionine <=> Ubiquinone-8 + S-Adenosyl-L-homocysteine (R05614, EC 2.1.1.64). Catalysed by 2-polyprenyl-6-hydroxyphenyl methylase / 3-demethylubiquinone-9 3-methyltransferase: ubiG.
  Dihydro-heme d1 <=> Heme d1. Dihydro-heme d1 + Acceptor <=> Heme d1 + Reduced acceptor (R12698). Catalysed by dihydro-heme d1 dehydrogenase: BAR1_16525.
  UDP-glucose <=> D-Glucose 1-phosphate. UTP + D-Glucose 1-phosphate <=> Diphosphate + UDP-glucose (R00289, EC 2.7.7.9). Catalysed by UTP--glucose-1-phosphate uridylyltransferase: galU (BAR1_07500), galU (BAR1_15710).
  D-Fructose <=> D-Fructose 6-phosphate. ATP + D-Fructose <=> ADP + D-Fructose 6-phosphate (R00760, EC 2.7.1.4). Catalysed by fructokinase: BAR1_11315.
  Links UDP-glucose and UDP-6-sulfoquinovose. UDP-glucose + Sulfite <=> UDP-6-sulfoquinovose + H2O (R05775, EC 3.13.1.1). Catalysed by UDP-sulfoquinovose synthase: BAR1_15480.
  (S)-3-Methyl-2-oxopentanoic acid + Enzyme N6-(lipoyl)lysine <=> [Dihydrolipoyllysine-residue (2-methylpropanoyl)transferase] S-(2-methylbutanoyl)dihydrolipoyllysine + CO2 (R04225, EC 1.2.4.4). Catalysed by 2-oxoisovalerate dehydrogenase E1 component: pdhA (BAR1_04505), BAR1_08940.
  Prephytoene diphosphate <=> all-trans-Phytoene + Diphosphate (R07270, EC 2.5.1.32). Catalysed by 15-cis-phytoene synthase: BAR1_07320.
  Enzyme N6-(dihydrolipoyl)lysine + NAD+ <=> Enzyme N6-(lipoyl)lysine + NADH + H+ (R07618, EC 1.8.1.4). Catalysed by dihydrolipoyl dehydrogenase: lpdA.

## Other genes on the map
  BAR1_13535: pyruvate, orthophosphate dikinase [K01006; EC 2.7.9.1]
  plsX (BAR1_09550): phosphate acyltransferase [K03621; EC 2.3.1.274]
  BAR1_16815: 2-(all-trans-polyprenyl)phenol 6-hydroxylase (prephenate) accessory factor UbiT [K24843]

## Modules complete in this genome
  Valine/isoleucine biosynthesis, pyruvate => valine / 2-oxobutanoate => isoleucine (M00019)
  Cysteine biosynthesis, serine => cysteine (M00021)
  Shikimate pathway, phosphoenolpyruvate + erythrose-4P => chorismate (M00022)
  Tryptophan biosynthesis, chorismate => tryptophan (M00023)
  Leucine biosynthesis, 2-oxoisovalerate => 2-oxoisocaproate (M00432)
  Heme biosynthesis, animals and fungi, glycine => heme (M00868)
  dTDP-L-Rha biosynthesis, Glc-1P => dTDP-L-Rha (M00793)
